Ubiquinone and other terpenoid-quinone biosynthesis in Bifidobacterium asteroides Hma3
Subsystem of AGORA2 Bifidobacterium asteroides Hma3, a genome-scale metabolic model of Bifidobacterium asteroides Hma3, version 2.01. It holds 13 reactions.

- chorismate => 4-hydroxybenzoate + Pyruvate in the cytosol. Chorismate pyruvate lyase (EC 4.1.3.40), no gene assigned.
- 4-hydroxybenzoate + all-trans-Octaprenyl diphosphate => 3-Octaprenyl-4-hydroxybenzoate + Diphosphate in the cytosol. Hydroxybenzoate octaprenyltransferase (EC 2.5.1.39), no gene assigned.
- 3-Octaprenyl-4-hydroxybenzoate + H+ => 2-Octaprenylphenol + CO2 in the cytosol. Octaprenyl-hydroxybenzoate decarboxylase (EC 4.1.1.-), no gene assigned.
- 2-Octaprenylphenol + 2 ATP + 3 H2O + NAD+ => 2-Octaprenyl-6-hydroxyphenol + 2 ADP + 3 H+ + NADH + 2 phosphate in the cytosol. 2-Octaprenylphenol hydroxylase (anaerobic), no gene assigned.
- 2-Octaprenyl-6-hydroxyphenol + S-Adenosyl-L-methionine => 2-Octaprenyl-6-methoxyphenol + S-Adenosyl-L-homocysteine + H+ in the cytosol. 2-octaprenyl-6-hydroxyphenol methylase (EC 2.1.1.222, 2.1.1.64), no gene assigned.
- 2-Octaprenyl-6-methoxyphenol + 2 ATP + 3 H2O + NAD+ => 2-Octaprenyl-6-methoxy-1,4-benzoquinol + 2 ADP + 3 H+ + NADH + 2 phosphate in the cytosol. 2-octaprenyl-6-methoxyphenol hydroxylase (anaerobic) (EC 1.14.13.-), no gene assigned.
- 2-Octaprenyl-6-methoxy-1,4-benzoquinol + S-Adenosyl-L-methionine => 2-Octaprenyl-3-methyl-6-methoxy- 1,4-benzoquinol + S-Adenosyl-L-homocysteine + H+ in the cytosol. 2-Octaprenyl-6-methoxy-benzoquinol methylase (EC 2.1.1.201), no gene assigned.
- 2-Octaprenyl-3-methyl-6-methoxy- 1,4-benzoquinol + 2 ATP + 3 H2O + NAD+ => 2-Octaprenyl-3-methyl-5-hydroxy-6-methoxy-1,4-benzoquinol + 2 ADP + 3 H+ + NADH + 2 phosphate in the cytosol. 2-Octaprenyl-3-methyl-6-methoxy-1,4-benzoquinol hydroxylase (anaerobic) (EC 1.14.13.-), no gene assigned.
- 2-Octaprenyl-3-methyl-5-hydroxy-6-methoxy-1,4-benzoquinol + S-Adenosyl-L-methionine => S-Adenosyl-L-homocysteine + H+ + Ubiquinol-8 in the cytosol. 3-Dimethylubiquinonol 3-methyltransferase (EC 2.1.1.64), no gene assigned.
- S-Adenosyl-L-homocysteine + H+ + Menaquinone 7 => 2-Demethylmenaquinone 7 + S-Adenosyl-L-methionine in the cytosol. S-adenosylmethione:2-demthylmenaquinone methyltransferase (menaquinone 7), reversed (EC 2.1.1.163), no gene assigned.
- 2-Demethylmenaquinone 7 + CO2 + NADH + Diphosphate => 1,4-Dihydroxy-2-naphthoate + all-trans-Heptaprenyl diphosphate + NAD+ in the cytosol. 1,4-dihydroxy-2-naphthoate polyprenyltransferase (EC 2.5.1.74), no gene assigned.
- 1,4-Dihydroxy-2-naphthoate + H+ + all-trans-Octaprenyl diphosphate => 2-Demethylmenaquinol 8 + CO2 + Diphosphate in the cytosol. 1,4-dihydroxy-2-naphthoate octaprenyltransferase (EC 2.5.1.74), no gene assigned.
- 2-Demethylmenaquinol 8 + S-Adenosyl-L-methionine => S-Adenosyl-L-homocysteine + H+ + Menaquinol 8 in the cytosol. S-adenosylmethione:2-demthylmenaquinole methyltransferase (menaquinone 8) (EC 2.1.1.163), no gene assigned.